A KEGG organism pathway
Organism: Providencia stuartii ATCC 33672 (Prokaryotes > Bacteria > Enterobacteria > Providencia)
Genes are placed on KEGG's reference pathway by orthology. The organism may not use every step.

[Reaction sequence 1]
Step 1: D-Fructose 6-phosphate => D-Glucosamine 6-phosphate. L-Glutamine + D-Fructose 6-phosphate <=> L-Glutamate + D-Glucosamine 6-phosphate (R00768, EC 2.6.1.16). Catalysed by glutamine---fructose-6-phosphate transaminase (isomerizing): glmS (DR96_1129).
Step 2: D-Glucosamine 6-phosphate <=> alpha-D-Glucosamine 1-phosphate. alpha-D-Glucosamine 1-phosphate <=> D-Glucosamine 6-phosphate (R02060, EC 5.4.2.10). Catalysed by phosphoglucosamine mutase: DR96_3356, glmM (DR96_745).
Step 3: alpha-D-Glucosamine 1-phosphate => N-Acetyl-alpha-D-glucosamine 1-phosphate. Acetyl-CoA + alpha-D-Glucosamine 1-phosphate <=> CoA + N-Acetyl-alpha-D-glucosamine 1-phosphate (R05332, EC 2.3.1.157). Catalysed by bifunctional UDP-N-acetylglucosamine pyrophosphorylase / glucosamine-1-phosphate N-acetyltransferase: glmU (DR96_1130).
Step 4: N-Acetyl-alpha-D-glucosamine 1-phosphate => UDP-N-acetyl-alpha-D-glucosamine. UTP + N-Acetyl-alpha-D-glucosamine 1-phosphate <=> Diphosphate + UDP-N-acetyl-alpha-D-glucosamine (R00416, EC 2.7.7.23). Catalysed by bifunctional UDP-N-acetylglucosamine pyrophosphorylase / glucosamine-1-phosphate N-acetyltransferase: glmU.
Step 5: UDP-N-acetyl-alpha-D-glucosamine => UDP-N-acetyl-3-(1-carboxyvinyl)-D-glucosamine. Phosphoenolpyruvate + UDP-N-acetyl-alpha-D-glucosamine <=> UDP-N-acetyl-3-(1-carboxyvinyl)-D-glucosamine + Orthophosphate (R00660, EC 2.5.1.7). Catalysed by UDP-N-acetylglucosamine 1-carboxyvinyltransferase: murA (DR96_461).
Step 6: UDP-N-acetyl-3-(1-carboxyvinyl)-D-glucosamine => UDP-N-acetylmuramate. UDP-N-acetylmuramate + NAD+ <=> UDP-N-acetyl-3-(1-carboxyvinyl)-D-glucosamine + NADH + H+ (R03191, EC 1.3.1.98). Catalysed by UDP-N-acetylmuramate dehydrogenase: murB (DR96_928). Alternatively: UDP-N-acetylmuramate + NADP+ <=> UDP-N-acetyl-3-(1-carboxyvinyl)-D-glucosamine + NADPH + H+ (R03192, EC 1.3.1.98). Catalysed by UDP-N-acetylmuramate dehydrogenase: murB.

[Reaction sequence 2]
Step 1: alpha-D-Glucose => alpha-D-Glucose 6-phosphate. Polyphosphate + alpha-D-Glucose <=> Polyphosphate + alpha-D-Glucose 6-phosphate (R02189, EC 2.7.1.63). Catalysed by polyphosphate glucokinase: DR96_1256.
Step 2: alpha-D-Glucose 6-phosphate <=> D-Glucose 1-phosphate. D-Glucose 1-phosphate <=> alpha-D-Glucose 6-phosphate (R00959, EC 5.4.2.2). Catalysed by phosphoglucomutase: pgm (DR96_2392).
Step 3: D-Glucose 1-phosphate <=> UDP-glucose. UTP + D-Glucose 1-phosphate <=> Diphosphate + UDP-glucose (R00289, EC 2.7.7.9). Catalysed by UTP--glucose-1-phosphate uridylyltransferase: galU (DR96_1966), galU (DR96_3277).

[Reaction sequence 3]
Step 1: D-Fructose 6-phosphate <=> D-Mannose 6-phosphate. D-Mannose 6-phosphate <=> D-Fructose 6-phosphate (R00772, EC 5.3.1.8). Catalysed by mannose-6-phosphate isomerase: manA (DR96_3213).
Step 2: D-Mannose 6-phosphate <=> D-Mannose 1-phosphate (R01818, EC 5.4.2.8). Catalysed by phosphomannomutase: DR96_1016.
Step 3: D-Mannose 1-phosphate <=> GDP-mannose. GTP + D-Mannose 1-phosphate <=> Diphosphate + GDP-mannose (R00885, EC 2.7.7.13). Catalysed by mannose-1-phosphate guanylyltransferase: DR96_1015.

[Reaction sequence 4]
Step 1: alpha-D-Galactose => alpha-D-Galactose 1-phosphate. ATP + alpha-D-Galactose <=> ADP + alpha-D-Galactose 1-phosphate (R01092, EC 2.7.1.6). Catalysed by galactokinase: galK (DR96_3858).
Step 2: alpha-D-Galactose 1-phosphate <=> UDP-alpha-D-galactose. UDP-glucose + alpha-D-Galactose 1-phosphate <=> D-Glucose 1-phosphate + UDP-alpha-D-galactose (R00955, EC 2.7.7.12). Catalysed by UDPglucose--hexose-1-phosphate uridylyltransferase: galT (DR96_3859).

[Reaction sequence 5]
Step 1: UDP-glucose => UDP-glucuronate. UDP-glucose + H2O + 2 NAD+ <=> UDP-glucuronate + 2 NADH + 2 H+ (R00286, EC 1.1.1.22). Catalysed by UDPglucose 6-dehydrogenase: DR96_1017, DR96_1068.
Step 2: UDP-glucuronate <=> UDP-D-galacturonate (R01385, EC 5.1.3.6). Catalysed by UDP-glucuronate 4-epimerase: DR96_1069.

[Further reactions]
  1,6-Anhydro-N-acetyl-beta-muramate => N-Acetylmuramic acid 6-phosphate. ATP + 1,6-Anhydro-N-acetyl-beta-muramate + H2O <=> ADP + N-Acetylmuramic acid 6-phosphate (R12755, EC 2.7.1.170). Catalysed by anhydro-N-acetylmuramic acid kinase: anmK (DR96_2834).
  N-Acetyl-D-glucosamine => N-Acetyl-D-glucosamine 6-phosphate. ATP + N-Acetyl-D-glucosamine <=> ADP + N-Acetyl-D-glucosamine 6-phosphate (R01201, EC 2.7.1.59). Catalysed by N-acetylglucosamine kinase: DR96_1108.
  UDP-glucose <=> UDP-alpha-D-galactose (R00291, EC 5.1.3.2). Catalysed by UDP-glucose 4-epimerase: galE (DR96_1021), galE (DR96_3860).
  D-Glucosamine 6-phosphate => D-Fructose 6-phosphate. D-Glucosamine 6-phosphate + H2O <=> D-Fructose 6-phosphate + Ammonia (R00765, EC 3.5.99.6). Catalysed by glucosamine-6-phosphate deaminase: nagB (DR96_2173).
  UDP-N-acetyl-alpha-D-glucosamine <=> UDP-N-acetyl-D-mannosamine (R00420, EC 5.1.3.14). Catalysed by UDP-N-acetylglucosamine 2-epimerase (non-hydrolysing): DR96_850.
  Chitin => N-Acetyl-D-glucosamine. Chitin + H2O <=> N-Acetyl-D-glucosamine + Chitin (R01206, EC 3.2.1.14). Catalysed by chitinase: DR96_2693, chiA (DR96_3962).
  N-Acetyl-D-glucosamine 6-phosphate => D-Glucosamine 6-phosphate. N-Acetyl-D-glucosamine 6-phosphate + H2O <=> D-Glucosamine 6-phosphate + Acetate (R02059, EC 3.5.1.25). Catalysed by N-acetylglucosamine-6-phosphate deacetylase: nagA (DR96_2172).
  N-Acetyl-D-glucosamine => N-Acetyl-D-glucosamine 6-phosphate. Protein N(pi)-phospho-L-histidine + N-Acetyl-D-glucosamine <=> Protein histidine + N-Acetyl-D-glucosamine 6-phosphate (R05199, EC 2.7.1.193). Catalysed by sugar PTS system EIIA component: crr (DR96_3743); N-acetylglucosamine PTS system EIICBA or EIICB component: nagE (DR96_2175).
  Chitin => Chitobiose. Chitin + H2O <=> Chitobiose + Chitin (R02334, EC 3.2.1.14). Catalysed by chitinase: DR96_2693, chiA.
  Chitobiose => N-Acetyl-D-glucosamine. Chitobiose + H2O <=> 2 N-Acetyl-D-glucosamine (R00022, EC 3.2.1.52). Catalysed by beta-N-acetylhexosaminidase: nagZ (DR96_3486), DR96_991; hexosaminidase: DR96_187, chb (DR96_2383).
  N-Acetylmuramic acid 6-phosphate <=> N-Acetyl-D-glucosamine 6-phosphate. (R)-Lactate + N-Acetyl-D-glucosamine 6-phosphate <=> N-Acetylmuramic acid 6-phosphate + H2O (R08555, EC 4.2.1.126). Catalysed by N-acetylmuramic acid 6-phosphate etherase: murQ (DR96_1433).
  N-Acetylmuramate => N-Acetylmuramic acid 6-phosphate. N-Acetylmuramate + Protein N(pi)-phospho-L-histidine <=> N-Acetylmuramic acid 6-phosphate + Protein histidine (R08559, EC 2.7.1.192). Catalysed by sugar PTS system EIIA component: crr; N-acetylmuramic acid PTS system EIICB component: murP (DR96_1432).
  alpha-D-Glucose 6-phosphate <=> beta-D-Fructose 6-phosphate (R02740, EC 5.3.1.9). Catalysed by glucose-6-phosphate isomerase: pgi (DR96_1501).
  alpha-D-Glucose 6-phosphate <=> D-Fructose 6-phosphate (R13199, EC 5.3.1.9). Catalysed by glucose-6-phosphate isomerase: pgi.
  D-Glucose 1-phosphate <=> ADP-glucose. ATP + D-Glucose 1-phosphate <=> Diphosphate + ADP-glucose (R00948, EC 2.7.7.27). Catalysed by glucose-1-phosphate adenylyltransferase: glgC (DR96_19).
  D-Glucose 1-phosphate => dTDP-glucose. dTTP + D-Glucose 1-phosphate <=> Diphosphate + dTDP-glucose (R02328, EC 2.7.7.24). Catalysed by glucose-1-phosphate thymidylyltransferase: rfbA (DR96_1006), rfbA (DR96_847).
  D-Mannose => D-Mannose 6-phosphate. Protein N(pi)-phospho-L-histidine + D-Mannose <=> Protein histidine + D-Mannose 6-phosphate (R02630, EC 2.7.1.191). Catalysed by mannose PTS system EIIAB component: manX (DR96_3328); mannose PTS system EIIC component: DR96_3329; mannose PTS system EIID component: DR96_3330.
  D-Fructose => D-Fructose 6-phosphate. ATP + D-Fructose <=> ADP + D-Fructose 6-phosphate (R00760, EC 2.7.1.4). Catalysed by fructokinase: DR96_173, DR96_1853.
  D-Glucose => alpha-D-Glucose 6-phosphate. Protein N(pi)-phospho-L-histidine + D-Glucose <=> Protein histidine + alpha-D-Glucose 6-phosphate (R02738, EC 2.7.1.199). Catalysed by sugar PTS system EIIA component: crr; maltose/glucose PTS system EIICB component: DR96_1204.
  N-Acetyl-D-galactosamine => N-Acetyl-D-galactosamine 6-phosphate. N-Acetyl-D-galactosamine + Protein N(pi)-phospho-L-histidine <=> N-Acetyl-D-galactosamine 6-phosphate + Protein histidine (R08366, EC 2.7.1.-). Catalysed by N-acetylgalactosamine PTS system EIIA component: DR96_1420; N-acetylgalactosamine PTS system EIIB component: DR96_1417; N-acetylgalactosamine PTS system EIIC component: DR96_1418; N-acetylgalactosamine PTS system EIID component: DR96_1419.
  N-Acetyl-D-galactosamine 6-phosphate => D-Galactosamine 6-phosphate. N-Acetyl-D-galactosamine 6-phosphate + H2O <=> D-Galactosamine 6-phosphate + Acetate (R05168, EC 3.5.1.-). Catalysed by N-acetylgalactosamine-6-phosphate deacetylase: nagA (DR96_1422).
  D-Galactosamine => D-Galactosamine 6-phosphate. D-Galactosamine + Protein N(pi)-phospho-L-histidine <=> D-Galactosamine 6-phosphate + Protein histidine (R08367, EC 2.7.1.-). Catalysed by N-acetylgalactosamine PTS system EIIA component: DR96_1420.

[Compounds on the reference map, across all species]
UDP-glucose; D-Glucose; UDP-N-acetyl-alpha-D-glucosamine; UDP-alpha-D-galactose; D-Fructose 6-phosphate; D-Fructose; GDP-mannose; D-Glucose 1-phosphate; N-Acetyl-D-glucosamine; D-Mannose; UDP-glucuronate; D-Xylose; UDP-D-xylose; D-Glucuronate; UDP-N-acetyl-D-galactosamine; D-Arabinose; L-Arabinose; alpha-D-Glucose; D-Mannose 6-phosphate; GDP-L-fucose; D-Glucosamine; D-Galacturonate; D-Glucosamine 6-phosphate; N-Acetyl-D-glucosamine 6-phosphate; GDP-glucose; alpha-D-Galactose 1-phosphate; Chitin; ADP-glucose; CDP-glucose; UDP-D-galacturonate; D-Mannose 1-phosphate; N-Acetyl-D-mannosamine; alpha-D-Glucose 6-phosphate; Pectin; Chitosan; dTDP-glucose; UDP-L-arabinose; GDP-D-mannuronate; alpha-D-Galactose; L-Fucose; UDP-N-acetylmuramate; N-Acetyl-D-galactosamine; UDP-N-acetyl-D-mannosamine; UDP-apiose; Chitobiose; D-Galactosamine; GDP-L-galactose; 1,4-beta-D-Xylan; Arabinan; N-Acetylmuramate; L-Fucose 1-phosphate; UDP-alpha-D-galactofuranose; alpha-D-Xylose 1-phosphate; beta-L-Arabinose 1-phosphate; 1-Phospho-alpha-D-galacturonate; N-Acetyl-D-mannosamine 6-phosphate; N-Acetyl-alpha-D-glucosamine 1-phosphate; UDP-N-acetyl-3-(1-carboxyvinyl)-D-glucosamine; D-Glucuronate 1-phosphate; D-Glucosaminide; alpha-D-Glucosamine 1-phosphate; N-Acetyl-D-galactosamine 6-phosphate; D-Galactosamine 6-phosphate; UDP-6-sulfoquinovose; GDP-L-gulose; alpha-D-Arabinopyranose 1-phosphate; N-Acetylmuramic acid 6-phosphate; GDP-D-arabinopyranose; N-Acetyl-alpha-D-galactosamine 1-phosphate; UDP-L-arabinofuranose; 1,6-Anhydro-N-acetyl-beta-muramate; N-Acetylmuramic acid alpha-1-phosphate; alpha-D-Galactosamine 1-phosphate

This pathway is Amino sugar and nucleotide sugar metabolism - Providencia stuartii ATCC 33672.
KEGG pathway psx00520
Class: Metabolism > Glycan biosynthesis and metabolism

[Modules complete in this genome]
  UDP-Glc biosynthesis, Glc => UDP-Glc (M00549)
  UDP-Gal biosynthesis, Gal => UDP-Gal (M00554)
  UDP-GlcNAc biosynthesis, prokaryotes, Fru-6P => UDP-GlcNAc (M00909)
  UDP-MurNAc biosynthesis, Fru-6P => UDP-MurNAc (M00995)
  UDP-GlcA/GalA biosynthesis, UDP-Glc => UDP-GlcA => UDP-GalA (M00999)
  GDP-Man biosynthesis, Fru-6P => GDP-Man (M01000)

[Related pathways]
  Glycolysis / Gluconeogenesis; Pentose and glucuronate interconversions; Fructose and mannose metabolism; Galactose metabolism; Ascorbate and aldarate metabolism; Starch and sucrose metabolism; Streptomycin biosynthesis; Polyketide sugar unit biosynthesis; Acarbose and validamycin biosynthesis; Lipopolysaccharide biosynthesis; Biosynthesis of various nucleotide sugars; Peptidoglycan biosynthesis
